One carbon pool by folate - Xanthomonas oryzae pv. oryzae PXO86
KEGG pathway xoy00670
Organism: Xanthomonas oryzae pv. oryzae PXO86 (Prokaryotes > Bacteria > other Gammaproteobacteria > Xanthomonas)
The steps and any description are KEGG's general ones. This genome's genes are matched to them by orthology.
Class: Metabolism > Metabolism of cofactors and vitamins

## C1-unit interconversion, prokaryotes (module M00140, partly present)
(1) Tetrahydrofolate <=> 5,10-Methylenetetrahydrofolate. 5,10-Methylenetetrahydrofolate + Glycine + H2O <=> Tetrahydrofolate + L-Serine (R00945, EC 2.1.2.1). Catalysed by glycine hydroxymethyltransferase: glyA (AZ54_04590).
(2) 5,10-Methylenetetrahydrofolate <=> 5,10-Methenyltetrahydrofolate. 5,10-Methylenetetrahydrofolate + NADP+ <=> 5,10-Methenyltetrahydrofolate + NADPH (R01220, EC 1.5.1.5). Catalysed by methylenetetrahydrofolate dehydrogenase (NADP+) / methenyltetrahydrofolate cyclohydrolase: AZ54_11935.
(3) 5,10-Methenyltetrahydrofolate <=> 10-Formyltetrahydrofolate. 5,10-Methenyltetrahydrofolate + H2O <=> 10-Formyltetrahydrofolate + H+ (R01655, EC 3.5.4.9). Catalysed by methylenetetrahydrofolate dehydrogenase (NADP+) / methenyltetrahydrofolate cyclohydrolase: AZ54_11935.
(4) 10-Formyltetrahydrofolate <=> Tetrahydrofolate. Reaction R00943. No gene is listed for this step.

## Further reactions
5-Methyltetrahydrofolate <=> Tetrahydrofolate. 5-Methyltetrahydrofolate + L-Homocysteine <=> Tetrahydrofolate + L-Methionine (R00946, EC 2.1.1.13). Catalysed by 5-methyltetrahydrofolate--homocysteine methyltransferase: AZ54_14085, AZ54_14090.
Tetrahydrofolate <=> 5,10-Methylenetetrahydrofolate. [Protein]-S8-aminomethyldihydrolipoyllysine + Tetrahydrofolate <=> Dihydrolipoylprotein + 5,10-Methylenetetrahydrofolate + Ammonia (R04125, EC 2.1.2.10). Catalysed by glycine cleavage system T protein (aminomethyltransferase): gcvT (AZ54_15540).
5,10-Methylenetetrahydrofolate <=> Dihydrofolate. dUMP + 5,10-Methylenetetrahydrofolate <=> Dihydrofolate + dTMP (R02101, EC 2.1.1.45). Catalysed by thymidylate synthase: AZ54_05135.
Dihydrofolate <=> Tetrahydrofolate. Tetrahydrofolate + NAD+ <=> Dihydrofolate + NADH + H+ (R00936, EC 1.5.1.3). Catalysed by dihydrofolate reductase: AZ54_05145.
Dihydrofolate <=> Tetrahydrofolate. Tetrahydrofolate + NADP+ <=> Dihydrofolate + NADPH + H+ (R00939, EC 1.5.1.3). Catalysed by dihydrofolate reductase: AZ54_05145.
5,10-Methylenetetrahydrofolate => 5-Methyltetrahydrofolate. 5-Methyltetrahydrofolate + NAD+ <=> 5,10-Methylenetetrahydrofolate + NADH + H+ (R07168, EC 1.5.1.54). Catalysed by methylenetetrahydrofolate reductase (NADH): AZ54_02250, AZ54_04855.
5,10-Methenyltetrahydrofolate => Folinic acid. Folinic acid <=> 5,10-Methenyltetrahydrofolate + H2O (R02300, EC 2.1.2.10). Catalysed by glycine cleavage system T protein (aminomethyltransferase): gcvT.
Folinic acid => 5,10-Methenyltetrahydrofolate. ATP + Folinic acid + H+ <=> ADP + Orthophosphate + 5,10-Methenyltetrahydrofolate (R02301, EC 6.3.3.2). Catalysed by 5-formyltetrahydrofolate cyclo-ligase: AZ54_18915.
5,10-Methenyltetrahydrofolate => Tetrahydrofolate. 5'-Phosphoribosylglycinamide + 5,10-Methenyltetrahydrofolate + H2O <=> 5'-Phosphoribosyl-N-formylglycinamide + Tetrahydrofolate (R04326, EC 2.1.2.2). Catalysed by phosphoribosylglycinamide formyltransferase 1: purN (AZ54_18000).
10-Formyltetrahydrofolate => Tetrahydrofolate. 10-Formyltetrahydrofolate + H2O <=> Formate + Tetrahydrofolate (R00944, EC 3.5.1.10). Catalysed by formyltetrahydrofolate deformylase: purU (AZ54_02230).
10-Formyltetrahydrofolate => Tetrahydrofolate. L-Methionyl-tRNA + 10-Formyltetrahydrofolate <=> Tetrahydrofolate + N-Formylmethionyl-tRNA (R03940, EC 2.1.2.9). Catalysed by methionyl-tRNA formyltransferase: AZ54_22060.
10-Formyltetrahydrofolate <=> Tetrahydrofolate. 10-Formyltetrahydrofolate + 5'-Phosphoribosylglycinamide <=> Tetrahydrofolate + 5'-Phosphoribosyl-N-formylglycinamide (R04325, EC 2.1.2.2). Catalysed by phosphoribosylglycinamide formyltransferase 1: purN.
10-Formyltetrahydrofolate <=> Tetrahydrofolate. 10-Formyltetrahydrofolate + 1-(5'-Phosphoribosyl)-5-amino-4-imidazolecarboxamide <=> Tetrahydrofolate + 1-(5'-Phosphoribosyl)-5-formamido-4-imidazolecarboxamide (R04560, EC 2.1.2.3). Catalysed by phosphoribosylaminoimidazolecarboxamide formyltransferase / IMP cyclohydrolase: purH (AZ54_22335).
Folate => Tetrahydrofolate. Tetrahydrofolate + 2 NAD+ <=> Folate + 2 NADH + 2 H+ (R00937, EC 1.5.1.3). Catalysed by dihydrofolate reductase: AZ54_05145.
Folate => Tetrahydrofolate. Tetrahydrofolate + 2 NADP+ <=> Folate + 2 NADPH + 2 H+ (R00940, EC 1.5.1.3). Catalysed by dihydrofolate reductase: AZ54_05145.
Folate <=> Dihydrofolate. Dihydrofolate + NAD+ <=> Folate + NADH + H+ (R02235, EC 1.5.1.3). Catalysed by dihydrofolate reductase: AZ54_05145.
Folate <=> Dihydrofolate. Dihydrofolate + NADP+ <=> Folate + NADPH + H+ (R02236, EC 1.5.1.3). Catalysed by dihydrofolate reductase: AZ54_05145.

## Modules complete in this genome
Tetrahydrofolate biosynthesis, GTP => THF (M00126)
Methionine degradation (M00035)
Cysteine biosynthesis, homocysteine + serine => cysteine (M00338)
Glycine cleavage system (M00621)
